filtered-Reactions.tbl (DriesClose/Validation-PaRMMoSaHN): PWY-6151-GS
Organism: an organism or community that the file does not name
9 reactions and 4 genes.

1. S-Adenosyl-L-homocysteine homocysteinylribohydrolase, EC 3.2.2.9
   H2O + S-Adenosyl-homocysteine <-> Adenine + S-Ribosylhomocysteine  (cytosol)
   Genes: MAHDIM_10920

2. Methylthioadenosine methylthioribohydrolase, EC 3.2.2.9, 3.2.2.16
   H2O + 5-Methylthioadenosine <-> Adenine + 5-Methylthio-D-ribose  (cytosol)
   Genes: MAHDIM_10920

3. 5'-deoxyadenosine nuclosidase, EC 3.2.2.9
   H2O + 5'-Deoxyadenosine <-> Adenine + 5'-deoxyribose  (cytosol)
   Genes: MAHDIM_10920

4. S-(5-deoxy-D-ribos-5-yl)-L-homocysteine homocysteine-lyase, EC 4.4.1.21, 3.13.1.2
   H2O + S-Ribosylhomocysteine <-> D-Ribose + Homocysteine  (cytosol)
   Genes: MAHDIM_01955

5. 5-Methyltetrahydropteroyltri-L-glutamate:L-homocysteine S-methyltransferase, EC 2.1.1.14
   Homocysteine + 5-Methyltetrahydropteroyltri-L-glutamate -> L-Methionine + Tetrahydropteroyltri-L-glutamate  (cytosol)
   Genes: MAHDIM_07165

6. ATP:L-methionine S-adenosyltransferase, EC 2.5.1.6, 2.4.2.13
   H2O + ATP + L-Methionine -> PPi + Phosphate + H+ + S-Adenosyl-L-methionine  (cytosol)
   Genes: MAHDIM_11030

7. 5-methyltetrahydropteroyltri-L-glutamate:L-selenohomocysteine Se-methyltransferase, EC 2.1.1.14
   5-Methyltetrahydropteroyltri-L-glutamate + Selenohomocysteine <-> Tetrahydropteroyltri-L-glutamate + Selenomethionine  (cytosol)
   Genes: MAHDIM_07165

8. ATP:L-selenomethione S-adenosyltransferase, EC 2.5.1.6, 2.4.2.13
   H2O + ATP + Selenomethionine -> PPi + Phosphate + H+ + Se-Adenosylselenomethionine  (cytosol)
   Genes: MAHDIM_11030

9. S-ribosylhomocysteine lyase, EC 4.4.1.21, 3.13.1.2
   S-Ribosylhomocysteine <-> Homocysteine + 4-5-dihydroxy-2-3-pentanedione  (cytosol)
   Genes: MAHDIM_01955

Genes: MAHDIM_11030, MAHDIM_10920, MAHDIM_01955, MAHDIM_07165